One subsystem of 1196184.3 (emmamglass/PATHGENN), a genome-scale metabolic model of Listeria monocytogenes serotype 1/2a str. 08-6997: 4 reactions and 2 genes.
The model file names no subsystems; reactions are grouped by the subsystem or pathway that their identifiers have in BiGG, VMH, KEGG or MetaCyc, so a group may be only a fragment of its pathway.
Gene identifiers with a prefix, such as lmn:LM5578_2268, appear to be sequence matches in KEGG and can belong to other species.

reaction | equation | compartment | EC | gene rule | PMID
Glycochenodeoxycholate amidohydrolase | Glycochenodeoxycholate + H2O ⇌ Chenodiol + Glycine | cytosol | 3.5.1.24 | lmn:LM5578_2268 or cbf:CLI_2250 | -
Glycocholate amidohydrolase | Glycocholate + H2O ⇌ Cholate + Glycine | cytosol | 3.5.1.24 | lmn:LM5578_2268 or cbf:CLI_2250 | -
Taurocholate amidohydrolase | Taurocholate + H2O ⇌ Taurine + Cholate | cytosol | 3.5.1.24 | lmn:LM5578_2268 or cbf:CLI_2250 | -
chenodeoxycholoyltaurine amidohydrolase | Taurochenodeoxycholate + H2O ⇌ Taurine + Chenodiol | cytosol | 3.5.1.24, 3.5.1.74 | lmn:LM5578_2268 or cbf:CLI_2250 | -

Subsystem: Primary bile acid biosynthesis